Organism: Bos taurus
Category: Metabolite Pathway / Metabolic
Propagated by homology from SMP0018828

Summary:
A triglyceride (TG, triacylglycerol, TAG, or triacylglyceride) is an ester derived from glycerol and three fatty acids. Triglycerides are the main constituents of body fat in humans and other animals, as well as vegetable fat. They are also present in the blood to enable the bidirectional transference of adipose fat and blood glucose from the liver, and are a major component of human skin oils. (Wikipedia) De novo biosynthesis of triglycerides is also known as the phosphatidic acid pathway, and it is mainly associated with the liver and adipose tissue. All membrane-localized enzymes are coloured dark green in the image. First, dihydroxyacetone phosphate (or glycerone phosphate) from glycolysis is used by the cytosolic enzyme glycerol-3-phosphate dehydrogenase [NAD(+)] to synthesize sn-glycerol 3-phosphate. Second, the mitochondrial outer membrane enzyme glycerol-3-phosphate acyltransferase esterifies an acyl-group to the sn-1 position of sn-glycerol 3-phosphate to form 1-acyl-sn-glycerol 3-phosphate (lysophosphatidic acid or LPA). The next three steps are localized to the endoplasmic reticulum membrane. The enzyme 1-acyl-sn-glycerol-3-phosphate acyltransferase converts LPA into phosphatidic acid (1,2-diacyl-sn-glycerol 3-phosphate) by esterifying an acyl-group to the sn-2 position of the glycerol backbone. Next, magnesium-dependent phosphatidate phosphatase catalyzes the conversion of phosphatidic acid into diacylglycerol. Last, the enzyme diacylglycerol O-acyltransferase synthesizes triacylglycerol from diacylglycerol and a fatty acyl-CoA.

Proteins:
Glycerol-3-phosphate dehydrogenase [NAD(+)], cytoplasmic (GPD1, Q5EA88)

Metabolites:
Clupanodonoyl-CoA; Coenzyme A; DG(18:0/22:5(7Z,10Z,13Z,16Z,19Z)/0:0); Dihydroxyacetone phosphate; Glycerol 3-phosphate; Hydrogen Ion; LysoPA(18:0/0:0); NAD; NADH; PA(18:0/22:5(7Z,10Z,13Z,16Z,19Z)); Phosphate; Stearoyl-CoA; TG(18:0/22:5(7Z,10Z,13Z,16Z,19Z)/18:3(6Z,9Z,12Z)); Water; γ-Linolenoyl-CoA

Reactions among these elements:
1. Dihydroxyacetone phosphate + NADH => Glycerol 3-phosphate + NAD; catalyst: Glycerol-3-phosphate dehydrogenase [NAD(+)], cytoplasmic (GPD1)
2. Stearoyl-CoA + Glycerol 3-phosphate => Coenzyme A + LysoPA(18:0/0:0); catalyst: Glycerol-3-phosphate acyltransferase (GNPAT), glycerol-3-phosphate acyltransferase
3. LysoPA(18:0/0:0) + Clupanodonoyl-CoA => Coenzyme A + PA(18:0/22:5(7Z,10Z,13Z,16Z,19Z)); catalyst: 1-Acyl-sn-glycerol-3-phosphate acyltransferase (AGPAT1)
4. PA(18:0/22:5(7Z,10Z,13Z,16Z,19Z)) + Water => DG(18:0/22:5(7Z,10Z,13Z,16Z,19Z)/0:0) + Phosphate; catalyst: Phosphatidate phosphatase
5. DG(18:0/22:5(7Z,10Z,13Z,16Z,19Z)/0:0) + γ-Linolenoyl-CoA => TG(18:0/22:5(7Z,10Z,13Z,16Z,19Z)/18:3(6Z,9Z,12Z)) + Coenzyme A; catalyst: Diacylglycerol O-acyltransferase

References:
PMID 16305752, PMID 16276094, PMID 11860120, PMID 19393038, PMID 11827942, PMID 12077321

Pathway: De Novo Triacylglycerol Biosynthesis TG(18:0/22:5(7Z,10Z,13Z,16Z,19Z)/18:3(6Z,9Z,12Z)) (SMP0152518)